One subsystem of Model Exported from COBRA Toolbox (emilpaulitz/PCM), a genome-scale metabolic model of an organism or community that the file does not name: 42 reactions and 23 genes.

- Adenosine 5-triphosphate + [FA0705] CoA 2:0 [Acetyl coenzyme A] + Bicarbonate -> Adenosine 5-diphosphate + Orthophosphate + H+, proton + [FA0705] CoA 3:1;O2 [Malonyl-Coenzyme A] in the chloroplast. A-CoA carboxylase (EC 6.4.1.2), encoded by (AtCg00500 and ATSah_0_2G38210 and ATSah_0_5G23240 and ATSah_0_5G35400) or (AtCg00500 and ATSah_0_2G38210 and ATSah_0_5G24040 and ATSah_0_5G35400). Rhea 11308, 11309; KEGG R00742; MetaNetX MNXR190515.
- Nicotinamide adenine dinucleotide - reduced + H+, proton + [FA0706] 4:1(2E)-acp [But-2-enoyl-(acyl-carrier-protein)] -> Nicotinamide adenine dinucleotide + [FA0706] 4:0-acp [Butyryl-(acyl-carrier-protein)] in the chloroplast. enoyl-(acyl carrier protein) reductase (EC 1.3.1.9), no gene assigned. KEGG R04429; MetaNetX MNXR148725.
- H+, proton + Malonyl-acyl-carrier-protein + [FA0706] 4:0-acp [Butyryl-(acyl-carrier-protein)] -> CO2, carbon dioxide + holo-[acyl-carrier-protein] + [FA0706] 6:1;O-acp [3-Oxohexanoyl-(acyl-carrier-protein)] in the chloroplast. ketoacyl-(ACP) synthase I (EC 2.3.1.41), encoded by ATSah_0_5G45010. PMID 21081696. KEGG R04952; MetaNetX MNXR149050.
- [FA0705] CoA 3:1;O2 [Malonyl-Coenzyme A] + holo-[acyl-carrier-protein] <-> Coenzyme A + Malonyl-acyl-carrier-protein in the chloroplast. malonyl-CoA:[acyl-carrier-protein] S-malonyltransferase (EC 2.3.1.39, 2.3.1.85, 2.3.1.86, 2.3.1.-), encoded by ATSah_0_2G30510. KEGG R01626; MetaNetX MNXR145555.
- H+, proton + Malonyl-acyl-carrier-protein + [FA0706] 6:0-acp [Hexanoyl-(acyl-carrier-protein)] -> CO2, carbon dioxide + holo-[acyl-carrier-protein] + [FA0706] 8:1;O-acp [3-Oxooctanoyl-(acyl-carrier-protein)] in the chloroplast. ketoacyl-(ACP) synthase I (EC 2.3.1.41), encoded by ATSah_0_5G45010. PMID 21081696. KEGG R04957; MetaNetX MNXR149060.
- H2O, water + [FA0706] 10:0-acp [Decanoyl-(acyl-carrier-protein)] <-> H+, proton + holo-[acyl-carrier-protein] + Decanoic acid in the chloroplast. decanoyl-[acyl-carrier protein] hydrolase (EC 3.1.2.21), encoded by Q39473. KEGG R08158; MetaNetX MNXR150154.
- Nicotinamide adenine dinucleotide - reduced + H+, proton + [FA0706] 6:1(2E)-acp [trans-Hex-2-enoyl-(acyl-carrier-protein)] -> Nicotinamide adenine dinucleotide + [FA0706] 6:0-acp [Hexanoyl-(acyl-carrier-protein)] in the chloroplast. enoyl-(acyl carrier protein) reductase (EC 1.3.1.9), no gene assigned. KEGG R04955; MetaNetX MNXR149054.
- Nicotinamide adenine dinucleotide - reduced + H+, proton + [FA0706] 8:1(2E)-acp [trans-Oct-2-enoyl-(acyl-carrier-protein)] -> Nicotinamide adenine dinucleotide + [FA0706] 8:0-acp [Octanoyl-(acyl-carrier-protein)] in the chloroplast. enoyl-(acyl carrier protein) reductase (EC 1.3.1.9), no gene assigned. KEGG R04958; MetaNetX MNXR149064.
- H+, proton + Malonyl-acyl-carrier-protein + [FA0706] 8:0-acp [Octanoyl-(acyl-carrier-protein)] -> CO2, carbon dioxide + holo-[acyl-carrier-protein] + [FA0706] 10:1;O-acp [3-Oxodecanoyl-(acyl-carrier-protein)] in the chloroplast. ketoacyl-(ACP) synthase I (EC 2.3.1.41), encoded by ATSah_0_5G45010. PMID 21081696. KEGG R04960; MetaNetX MNXR149070.
- H2O, water + [FA0706] 12:0-acp [Lauroyl-(acyl-carrier-protein)] <-> H+, proton + holo-[acyl-carrier-protein] + Dodecanoic acid in the chloroplast. dodecanoyl-[acyl-carrier-protein] hydrolase (EC 3.1.2.21), encoded by At3g25110 or At4g13050. KEGG R04014; MetaNetX MNXR148504.
- Nicotinamide adenine dinucleotide - reduced + H+, proton + [FA0706] 10:1(2E)-acp [10:1(2E)-acp [trans-Dec-2-enoyl-(acyl-carrier-protein)]] -> Nicotinamide adenine dinucleotide + [FA0706] 10:0-acp [Decanoyl-(acyl-carrier-protein)] in the chloroplast. enoyl-(acyl carrier protein) reductase (EC 1.3.1.9), no gene assigned. KEGG R04961; MetaNetX MNXR149074.
- H+, proton + Malonyl-acyl-carrier-protein + [FA0706] 10:0-acp [Decanoyl-(acyl-carrier-protein)] -> CO2, carbon dioxide + holo-[acyl-carrier-protein] + [FA0706] 12:1;O-acp [3-Oxododecanoyl-(acyl-carrier-protein)] in the chloroplast. ketoacyl-(ACP) synthase I (EC 2.3.1.41), encoded by ATSah_0_5G45010. PMID 21081696. KEGG R04963; MetaNetX MNXR149078.
- H2O, water + [FA0706] 8:0-acp [Octanoyl-(acyl-carrier-protein)] <-> holo-[acyl-carrier-protein] + Octanoic acid in the chloroplast. octanoyl-[acyl-carrier protein] hydrolase (EC 3.1.2.21), encoded by Q39473. KEGG R08157; MetaNetX MNXR150152.
- Nicotinamide adenine dinucleotide phosphate - reduced + H+, proton + [FA0706] 12:1;O-acp [3-Oxododecanoyl-(acyl-carrier-protein)] -> Nicotinamide adenine dinucleotide phosphate + [FA0706] 12:0;O-acp [(R)-3-Hydroxydodecanoyl-(acyl-carrier-protein)] in the chloroplast. 3-oxoacyl-(acyl-carrier-protein) reductase (EC 1.1.1.100), encoded by ATSah_0_1G32540. KEGG R04964; MetaNetX MNXR152658.
- [FA0706] 12:0;O-acp [(R)-3-Hydroxydodecanoyl-(acyl-carrier-protein)] -> H2O, water + [FA0706] 12:1(2E)-acp [trans-Dodec-2-enoyl-(acyl-carrier-protein)] in the chloroplast. 3-hydroxyacyl-(acyl-carrier-protein) dehydratase (EC 4.2.1.59), encoded by ATSah_0_2G23310 or ATSah_0_5G18470. PMID 19101548. KEGG R04965; MetaNetX MNXR152621.
- H2O, water + [FA0706] 16:0-acp [Hexadecanoyl-[acyl-carrier-protein]] -> H+, proton + holo-[acyl-carrier-protein] + [FA0101] FA 16:0 in the chloroplast. acyl-ACP Thioesterase (EC 3.1.2.14), encoded by ATSah_0_1G17320 or ATSah_0_3G34110. PMID 12061798. KEGG R01706; MetaNetX MNXR147397.
- Nicotinamide adenine dinucleotide - reduced + H+, proton + [FA0706] 12:1(2E)-acp [trans-Dodec-2-enoyl-(acyl-carrier-protein)] -> Nicotinamide adenine dinucleotide + [FA0706] 12:0-acp [Lauroyl-(acyl-carrier-protein)] in the chloroplast. enoyl-(acyl carrier protein) reductase (EC 1.3.1.9), no gene assigned. KEGG R04724; MetaNetX MNXR148942.
- H+, proton + Malonyl-acyl-carrier-protein + [FA0706] 12:0-acp [Lauroyl-(acyl-carrier-protein)] -> CO2, carbon dioxide + holo-[acyl-carrier-protein] + [FA0706] 14:1;O-acp [3-Oxotetradecanoyl-(acyl-carrier-protein)] in the chloroplast. ketoacyl-(ACP) synthase I (EC 2.3.1.41), encoded by ATSah_0_5G45010. PMID 21081696. KEGG R04726; MetaNetX MNXR148950.
- Nicotinamide adenine dinucleotide phosphate - reduced + H+, proton + [FA0706] 14:1;O-acp [3-Oxotetradecanoyl-(acyl-carrier-protein)] -> Nicotinamide adenine dinucleotide phosphate + [FA0706] 14:0;O-acp [(3R)-3-Hydroxytetradecanoyl-(acyl-carrier-protein)] in the chloroplast. 3-oxoacyl-(acyl-carrier-protein) reductase (EC 1.1.1.100), encoded by ATSah_0_1G32540. KEGG R04566; MetaNetX MNXR152661.
- [FA0706] 14:0;O-acp [(3R)-3-Hydroxytetradecanoyl-(acyl-carrier-protein)] -> H2O, water + [FA0706] 14:1(2E)-acp [trans-Tetradec-2-enoyl-(acyl-carrier-protein)] in the chloroplast. 3-hydroxyacyl-(acyl-carrier-protein) dehydratase (EC 4.2.1.59), encoded by ATSah_0_2G23310 or ATSah_0_5G18470. PMID 19101548. KEGG R04568; MetaNetX MNXR152624.
- H2O, water + [FA0706] 18:0-acp [Stearoyl-(acyl-carrier-protein)] -> H+, proton + holo-[acyl-carrier-protein] + [FA0101] FA 18:0 in the chloroplast. acyl-ACP Thioesterase (EC 3.1.2.14), encoded by ATSah_0_1G17320 or ATSah_0_3G34110. PMID 12061798. KEGG R08163; MetaNetX MNXR150164.
- Nicotinamide adenine dinucleotide - reduced + H+, proton + [FA0706] 14:1(2E)-acp [trans-Tetradec-2-enoyl-(acyl-carrier-protein)] -> Nicotinamide adenine dinucleotide + [FA0706] 14:0-acp [Tetradecanoyl-(acyl-carrier-protein)] in the chloroplast. enoyl-(acyl carrier protein) reductase (EC 1.3.1.9), no gene assigned. KEGG R04966; MetaNetX MNXR149082.
- H+, proton + Malonyl-acyl-carrier-protein + [FA0706] 14:0-acp [Tetradecanoyl-(acyl-carrier-protein)] -> CO2, carbon dioxide + holo-[acyl-carrier-protein] + [FA0706] 16:1;O-acp [3-Oxohexadecanoyl-(acyl-carrier-protein)] in the chloroplast. ketoacyl-(ACP) synthase I (EC 2.3.1.41), encoded by ATSah_0_5G45010. PMID 21081696. KEGG R04968; MetaNetX MNXR149088.
- Nicotinamide adenine dinucleotide phosphate - reduced + H+, proton + [FA0706] 16:1;O-acp [3-Oxohexadecanoyl-(acyl-carrier-protein)] -> Nicotinamide adenine dinucleotide phosphate + [FA0706] 16:0;O-acp [(3R)-3-Hydroxypalmitoyl-(acyl-carrier-protein)] in the chloroplast. 3-oxoacyl-(acyl-carrier-protein) reductase (EC 1.1.1.100), encoded by ATSah_0_1G32540. KEGG R04543; MetaNetX MNXR152665.
- [FA0706] 16:0;O-acp [(3R)-3-Hydroxypalmitoyl-(acyl-carrier-protein)] -> H2O, water + [FA0706] 16:1(2E)-acp [trans-Hexadec-2-enoyl-(acyl-carrier-protein)] in the chloroplast. 3-hydroxyacyl-(acyl-carrier-protein) dehydratase (EC 4.2.1.59), encoded by ATSah_0_2G23310 or ATSah_0_5G18470. PMID 19101548. KEGG R04544; MetaNetX MNXR152628.
- H2O, water + [FA0706] 18:1(9Z)-acp [Oleoyl-(acyl-carrier-protein)] -> H+, proton + holo-[acyl-carrier-protein] + [FA0101] FA 18:1(9Z) in the chloroplast. acyl-ACP Thioesterase (EC 3.1.2.14), encoded by ATSah_0_1G17320 or ATSah_0_3G34110. PMID 12061798. KEGG R02814; MetaNetX MNXR147849.
- Nicotinamide adenine dinucleotide - reduced + H+, proton + [FA0706] 16:1(2E)-acp [trans-Hexadec-2-enoyl-(acyl-carrier-protein)] -> Nicotinamide adenine dinucleotide + [FA0706] 16:0-acp [Hexadecanoyl-[acyl-carrier-protein]] in the chloroplast. enoyl-(acyl carrier protein) reductase (EC 1.3.1.9), no gene assigned. KEGG R04969; MetaNetX MNXR149092.
- H+, proton + Malonyl-acyl-carrier-protein + [FA0706] 16:0-acp [Hexadecanoyl-[acyl-carrier-protein]] -> CO2, carbon dioxide + holo-[acyl-carrier-protein] + [FA0706] 18:1;O-acp [3-Oxostearoyl-(acyl-carrier-protein)] in the chloroplast. ketoacyl-(ACP) synthase II (EC 2.3.1.179), no gene assigned. KEGG R07762; MetaNetX MNXR150058.
- Nicotinamide adenine dinucleotide phosphate - reduced + H+, proton + [FA0706] 18:1;O-acp [3-Oxostearoyl-(acyl-carrier-protein)] -> Nicotinamide adenine dinucleotide phosphate + [FA0706] 18:0;O-acp [(R)-3-Hydroxyoctadecanoyl-(acyl-carrier-protein)] in the chloroplast. 3-oxoacyl-(acyl-carrier-protein) reductase (EC 1.1.1.100), encoded by ATSah_0_1G32540. KEGG R07763; MetaNetX MNXR111352.
- [FA0706] 18:0;O-acp [(R)-3-Hydroxyoctadecanoyl-(acyl-carrier-protein)] -> H2O, water + [FA0706] 18:1(2E)-acp [trans-Octadec-2-enoyl-(acyl-carrier-protein)] in the chloroplast. 3-hydroxyacyl-(acyl-carrier-protein) dehydratase (EC 4.2.1.59), encoded by ATSah_0_2G23310 or ATSah_0_5G18470. PMID 19101548. KEGG R10208; MetaNetX MNXR150777.
- H2O, water + [FA0706] 14:0-acp [Tetradecanoyl-(acyl-carrier-protein)] -> holo-[acyl-carrier-protein] + Tetradecanoic acid in the chloroplast. tetradecanoyl-[acyl-carrier protein] hydrolase (EC 3.1.2.14), encoded by At3g25110 or At4g13050. KEGG R08159; MetaNetX MNXR150156. Imported from aragem model, gpr from Uniprot
- Nicotinamide adenine dinucleotide - reduced + H+, proton + [FA0706] 18:1(2E)-acp [trans-Octadec-2-enoyl-(acyl-carrier-protein)] -> Nicotinamide adenine dinucleotide + [FA0706] 18:0-acp [Stearoyl-(acyl-carrier-protein)] in the chloroplast. enoyl-(acyl carrier protein) reductase (EC 1.3.1.9), no gene assigned. KEGG R07765; MetaNetX MNXR150062.
- O2, oxygen + 2 H+, proton + 2 Reduced ferredoxin + [FA0706] 18:0-acp [Stearoyl-(acyl-carrier-protein)] -> 2 H2O, water + 2 Oxidized ferredoxin + [FA0706] 18:1(9Z)-acp [Oleoyl-(acyl-carrier-protein)] in the chloroplast. stearoyl-(acyl-carrier-protein) 9-desaturase (EC 1.14.19.2), encoded by ATSah_0_1G42260 or ATSah_0_2G43880 or ATSah_0_3G11680 or ATSah_0_3G11690 or ATSah_0_3G11700 or ATSah_0_5G23890 or ATSah_0_5G23900. PMID 17072561. KEGG R03370; MetaNetX MNXR148126.
- Nicotinamide adenine dinucleotide phosphate - reduced + H+, proton + [FA0706] 4:0-acp [Acetoacetyl-(acyl-carrier-protein)] -> Nicotinamide adenine dinucleotide phosphate + [FA0706] 4:0;3OH-acp [(3R)-3-Hydroxybutanoyl-(acyl-carrier-protein)] in the chloroplast. 3-oxoacyl-(acyl-carrier-protein) reductase (EC 1.1.1.100), encoded by ATSah_0_1G32540. KEGG R04533; MetaNetX MNXR152672.
- [FA0706] 4:0;3OH-acp [(3R)-3-Hydroxybutanoyl-(acyl-carrier-protein)] -> H2O, water + [FA0706] 4:1(2E)-acp [But-2-enoyl-(acyl-carrier-protein)] in the chloroplast. 3-hydroxyacyl-(acyl-carrier-protein) dehydratase (EC 4.2.1.59), encoded by ATSah_0_2G23310 or ATSah_0_5G18470. PMID 19101548. KEGG R04428; MetaNetX MNXR152635.
- Nicotinamide adenine dinucleotide phosphate - reduced + H+, proton + [FA0706] 6:1;O-acp [3-Oxohexanoyl-(acyl-carrier-protein)] -> Nicotinamide adenine dinucleotide phosphate + [FA0706] 6:0;O-acp [(R)-3-Hydroxyhexanoyl-(acyl-carrier-protein)] in the chloroplast. 3-oxoacyl-(acyl-carrier-protein) reductase (EC 1.1.1.100), encoded by ATSah_0_1G32540. KEGG R04953; MetaNetX MNXR152675.
- [FA0706] 6:0;O-acp [(R)-3-Hydroxyhexanoyl-(acyl-carrier-protein)] -> H2O, water + [FA0706] 6:1(2E)-acp [trans-Hex-2-enoyl-(acyl-carrier-protein)] in the chloroplast. 3-hydroxyacyl-(acyl-carrier-protein) dehydratase (EC 4.2.1.59), encoded by ATSah_0_2G23310 or ATSah_0_5G18470. PMID 19101548. KEGG R04954; MetaNetX MNXR152637.
- Nicotinamide adenine dinucleotide phosphate - reduced + H+, proton + [FA0706] 8:1;O-acp [3-Oxooctanoyl-(acyl-carrier-protein)] -> Nicotinamide adenine dinucleotide phosphate + [FA0706] 8:1;O-acp [(3R)-3-Hydroxyoctanoyl-(acyl-carrier-protein)] in the chloroplast. 3-oxoacyl-(acyl-carrier-protein) reductase (EC 1.1.1.100), encoded by ATSah_0_1G32540. KEGG R04536; MetaNetX MNXR152678.
- [FA0706] 8:1;O-acp [(3R)-3-Hydroxyoctanoyl-(acyl-carrier-protein)] -> H2O, water + [FA0706] 8:1(2E)-acp [trans-Oct-2-enoyl-(acyl-carrier-protein)] in the chloroplast. 3-hydroxyacyl-(acyl-carrier-protein) dehydratase (EC 4.2.1.59), encoded by ATSah_0_2G23310 or ATSah_0_5G18470. PMID 19101548. KEGG R04537; MetaNetX MNXR152640.
- Nicotinamide adenine dinucleotide phosphate - reduced + H+, proton + [FA0706] 10:1;O-acp [3-Oxodecanoyl-(acyl-carrier-protein)] -> Nicotinamide adenine dinucleotide phosphate + [FA0706] 10:0;O-acp [(R)-3-Hydroxydecanoyl-(acyl-carrier-protein)] in the chloroplast. 3-oxoacyl-(acyl-carrier-protein) reductase (EC 1.1.1.100), encoded by ATSah_0_1G32540. KEGG R04534; MetaNetX MNXR152654.
- [FA0706] 10:0;O-acp [(R)-3-Hydroxydecanoyl-(acyl-carrier-protein)] -> H2O, water + [FA0706] 10:1(2E)-acp [10:1(2E)-acp [trans-Dec-2-enoyl-(acyl-carrier-protein)]] in the chloroplast. 3-hydroxyacyl-(acyl-carrier-protein) dehydratase (EC 4.2.1.59), encoded by ATSah_0_2G23310 or ATSah_0_5G18470. PMID 19101548. KEGG R04535; MetaNetX MNXR152618.
- [FA0705] CoA 2:0 [Acetyl coenzyme A] + H+, proton + Malonyl-acyl-carrier-protein -> Coenzyme A + CO2, carbon dioxide + [FA0706] 4:0-acp [Acetoacetyl-(acyl-carrier-protein)] in the chloroplast. ketoacyl-(ACP) synthase III (EC 2.3.1.180), encoded by ATSah_0_1G55330. PMID 20547590. KEGG R10707; MetaNetX MNXR189686.

Subsystem: fatty acid synthesis